blankName (saracardoso/Metabolic_Models): Tyrosine metabolism
Organism: Homo sapiens
53 reactions and 40 genes.

1. MAR04681, EC 4.1.1.28
   H+ + phenylalanine -> CO2 + phenethylamine  (cytosol)
   Genes: DDC

2. MAR04682, EC 1.4.3.4, 1.4.3.21
   H2O + O2 + phenethylamine -> H+ + H2O2 + NH3 + phenylacetaldehyde  (cytosol)
   Genes: AOC1 or MAOB or AOC3 or AOC2 or MAOA Closed in the default model.

3. MAR04683, EC 1.2.1.5, 1.2.1.39
   H2O + NAD+ + phenylacetaldehyde -> 2 H+ + NADH + phenylacetate  (cytosol)
   Genes: ALDH3B1 or ALDH3A1 or ALDH3B2 or ALDH1A3
   Evidence: PMID 15230339 Closed in the default model.

4. MAR04686, EC 1.2.1.5
   2 H+ + NADPH + phenylacetate -> H2O + NADP+ + phenylacetaldehyde  (cytosol)
   Genes: ALDH3B1 or ALDH3A1 or ALDH3B2 or ALDH1A3
   Evidence: PMID 17379813, 18621017 Closed in the default model.

5. Formation of Tyraminium
   H+ + NADPH + O2 + phenethylamine -> H2O + NADP+ + tyramine  (cytosol)
   Evidence: PMID 23683503

6. MAR08535, EC 2.8.2.1
   PAPS + tyramine -> H+ + PAP + tyramine-O-sulfate  (cytosol)
   Genes: SULT1A1 or SULT1A2 or SULT1A4 or SULT1A3 Closed in the default model.

7. Formation of Dopamine
   H+ + NADPH + O2 + tyramine -> dopamine + H2O + NADP+  (cytosol)
   Evidence: PMID 23683503

8. MAR07689, EC 2.8.2.1
   dopamine + PAPS -> dopamine-3-O-sulfate + H+ + PAP  (cytosol)
   Genes: SULT1A1 or SULT1A2 or SULT1A4 or SULT1A3

9. Dopamine 4-O-Sulfotransferase, EC 2.8.2.1
   dopamine + PAPS -> H+ + PAP + Dopamine 4-O-Sulphate  (cytosol)
   Genes: SULT1A1 or SULT1A3
   Evidence: PMID 23683503

10. Dopamine 4-O-Glucuronidation, EC 2.4.1.17
   dopamine + UDP-glucuronate -> H+ + UDP + Dopamine-4-O-Glucuronide  (cytosol)
   Genes: (CHPF and CHSY1) or CSGALNACT1 or CSGALNACT2 or CHSY3
   Evidence: PMID 19116261

11. Dopamine 3-O-Glucuronidation, EC 2.4.1.17
   dopamine + UDP-glucuronate -> H+ + UDP + Dopamine-3-O-Glucuronide  (cytosol)
   Genes: (CHPF and CHSY1) or CSGALNACT1 or CSGALNACT2 or CHSY3
   Evidence: PMID 23683503

12. Tyrosinase: Dopamine Oxidation, EC 1.14.18.1
   2 dopamine + O2 -> 2 dopamine-O-quinone + 2 H2O  (cytosol)
   Genes: TYR
   Evidence: PMID 10563835

13. Dopamine-O-Quinone Cysteine Addition
   cysteine + dopamine-O-quinone -> 5-S-Cysteinyldopamine  (cytosol)
   Evidence: PMID 9952424 Closed in the default model.

14. MAR04702, EC 4.1.1.-
   homogentisate + NADPH + O2 -> CO2 + gentisate aldehyde + H2O + NADP+  (cytosol)

15. MAR04703, EC 1.2.1.29
   gentisate aldehyde + H2O + NAD+ -> 2,5-dihydroxybenzoate + 2 H+ + NADH  (cytosol)
   Genes: AOX1
   Evidence: PMID 11569919, 16143537

16. MAR04704, EC 1.2.3.1
   gentisate aldehyde + H2O + O2 -> 2,5-dihydroxybenzoate + H+ + H2O2  (cytosol)
   Genes: AOX1
   Evidence: PMID 11569919, 16143537 Closed in the default model.

17. MAR07701, EC 1.11.1.-, 1.6.3.1
   H+ + NADPH + O2 -> H2O2 + NADP+  (cytosol)
   Genes: DUOX1 or DUOX2 Closed in the default model.

18. MAR08094
   noradrenaline + PAPS -> H+ + norepinephrine sulfate + PAP  (cytosol)
   Genes: SULT1A3

19. MAR08529, EC 1.4.3.6, 1.4.3.21, 1.4.3.22
   H2O + methylamine + O2 -> formaldehyde + H+ + H2O2 + NH3  (cytosol)
   Genes: AOC1 or AOC3 or AOC2 Closed in the default model.

20. MAR03935, EC 4.4.1.22
   formaldehyde + GSH <-> hydroxymethylglutathione  (cytosol)
   Genes: HMGCL

21. MAR08530, EC 1.1.1.1
   formaldehyde + GSH + NAD+ -> formylglutathione + H+ + NADH  (cytosol)
   Genes: ADHFE1 or ADH6 or ADH1A or ADH7 or ADH1B or ADH5 or ADH4 or ADH1C Closed in the default model.

22. MAR08534, EC 2.8.2.1
   PAPS + triiodothyronine -> 3,5,3-triiodothyronine-4-sulfate + H+ + PAP  (cytosol)
   Genes: SULT1A1 or SULT1A2 or SULT1A4 or SULT1A3 Closed in the default model.

23. MAR08537, EC 1.14.16.2
   O2 + tetrahydrobiopterin + tyrosine -> 4alpha-hydroxytetrahydrobiopterin + L-dopa  (cytosol)
   Genes: TH Closed in the default model.

24. MAR08542, EC 1.14.18.1
   2 L-dopa + O2 -> 2 H2O + 2 L-dopaquinone  (cytosol)
   Genes: TYR

25. MAR08541, EC 1.14.18.1
   O2 + 2 tyrosine -> 2 L-dopa  (cytosol)
   Genes: TYR Closed in the default model.

26. Methylamine Oxidase, EC 1.4.3.6
   H2O + methylamine + O2 -> formaldehyde + H2O2 + NH4+  (cytosol)
   Genes: AOC1 or AOC3 or AOC2
   Evidence: PMID 11136547, 14715500, 9131641 Closed in the default model.

27. Acetylation of Tyrosine, EC 2.3.1.1
   acetyl-CoA + tyrosine -> CoA + H+ + N-Acetyl-Tyrosine  (mitochondria)
   Evidence: PMID 7705801, 2507878, 11005799 Closed in the default model.

28. Alternative Route for Formation of Succinylacetone, from Fumarylacetoacetate
   fumarylacetoacetate + H+ + NADH -> NAD+ + Succinyl-Acetoacetate  (cytosol)
   Evidence: PMID 270706, 8790725, 12052898, 16448836, 7246125, 8776026

29. Alternative Route for Formation of Succinylacetone, from Succinyl-Acetoacetate
   H+ + Succinyl-Acetoacetate -> CO2 + Succinylacetone  (cytosol)
   Evidence: PMID 270706, 8790725, 12052898, 16448836, 7246125, 8776026

30. Alternative Route for Formation of Succinylacetone, from Maleylacetoacetate
   4-maleylacetoacetate + H+ + NADH -> NAD+ + Succinyl-Acetoacetate  (cytosol)
   Evidence: PMID 270706, 8790725, 12052898, 16448836, 7246125, 8776026 Closed in the default model.

31. Formation of Vanilpyruvic Acid from Vanilalanine, EC 2.6.1.2
   3-O-methyldopa + AKG -> glutamate + Vanilpyruvic Acid  (cytosol)
   Genes: GPT2 or GPT Closed in the default model.

32. Formation of Vanil-Lactate
   H+ + NADH + Vanilpyruvic Acid -> NAD+ + Vanil-Lactate  (cytosol) Closed in the default model.

33. Acetylation of 3-Methoxy-Tyrosine
   acetyl-CoA + 3-O-methyldopa -> CoA + H+ + N-Acetylvanilalanine  (mitochondria) Closed in the default model.

34. 3, 4-Dihydroxyphenylethanol:NADP+ Reductase, EC 1.1.1.2
   3,4-dihydroxyphenylacetaldehyde + H+ + NADPH -> NADP+ + 3,4-Dihydroxyphenylethanol  (cytosol)
   Genes: AKR1A1
   Evidence: PMID 10797558

35. Gamma-Glutamyltransferase, EC 2.3.2.2
   H2O + 5-S-glutathionyl-L-dopa -> glutamate + 5-S-Cysteinylglycine Dopa  (extracellular)
   Genes: GGT5
   Evidence: PMID 9195564 Closed in the default model.

36. Cysteinylglycine Dipeptidase
   H2O + 5-S-Cysteinylglycine Dopa -> glycine + 5-S-cysteinyldopa  (extracellular)
   Evidence: PMID 9195564 Closed in the default model.

37. MAR04685, EC 1.2.1.5, 1.2.1.39
   H2O + NAD+ + phenylacetaldehyde -> 2 H+ + NADH + phenylacetate  (mitochondria)
   Genes: ALDH3B1 or ALDH3A1 or ALDH3B2 or ALDH1A3
   Evidence: PMID 15230339 Closed in the default model.

38. MAR04687, EC 1.2.1.5
   2 H+ + NADPH + phenylacetate -> H2O + NADP+ + phenylacetaldehyde  (mitochondria)
   Genes: ALDH3B1 or ALDH3A1 or ALDH3B2 or ALDH1A3
   Evidence: PMID 17379813, 18621017 Closed in the default model.

39. MAR06988, EC 1.11.1.8
   2 H+ + H2O2 + 2 iodide -> 2 H2O + iodine  (cytosol)
   Genes: TPO

40. MAR08543, EC 1.11.1.8
   3-iodo-L-tyrosine + iodine -> 3,5-diiodo-L-tyrosine + H+ + iodide  (cytosol)
   Genes: TPO

41. MAR08544, EC 1.11.1.8
   iodine + tyrosine -> 3-iodo-L-tyrosine + H+ + iodide  (cytosol)
   Genes: TPO

42. MAR08533, EC 1.14.18.1
   2 2-carboxy-2,3-dihydro-5,6-dihydroxyindole + O2 -> 2 H2O + 2 L-dopachrome  (cytosol)
   Genes: TYR Closed in the default model.

43. MAR09733
   H+ + L-dopachrome -> CO2 + 5,6-dihydroxyindole  (cytosol) Closed in the default model.

44. MAR09734, EC 1.14.18.1
   O2 + 2 5,6-dihydroxyindole -> 2 H2O + 2 indole-5,6-quinone  (cytosol)
   Genes: TYR Closed in the default model.

45. MAR08540
   5,6-dihydroxyindole-2-carboxylate + O2 + indole-5,6-quinone -> H2O + eumelanin  (cytosol) Closed in the default model.

46. RE3198C
   H+ + L-dopachrome + NADH -> 2-carboxy-2,3-dihydro-5,6-dihydroxyindole + NAD+  (cytosol)
   Evidence: PMID 11744399 Closed in the default model.

47. L-Dopachrome Decarboxylation
   H+ + L-dopachrome -> CO2 + dopaminochrome  (cytosol)
   Evidence: PMID 23683503 Closed in the default model.

48. Tyrosinase: 5, 6-Dihydroxyindole Oxygen Oxidoreductase, EC 1.14.18.1
   2 dopaminochrome + O2 -> 2 H2O + 2 indole-5,6-quinone  (cytosol)
   Genes: TYR
   Evidence: PMID 24548101 Closed in the default model.

49. Leukoaminochrome Autoxidation
   leukoaminochrome + O2 -> H2O2 + 2,3-Dihydro-1H-Indole-5,6-Dione  (cytosol)
   Evidence: PMID 22966478

50. Dt-Diaphorase: NADP Quinone Oxireductase
   H+ + NADPH + 2,3-Dihydro-1H-Indole-5,6-Dione -> leukoaminochrome + NADP+  (cytosol)
   Genes: NQO1
   Evidence: PMID 22966478 Closed in the default model.

51. Dt-Diaphorase: NAD Quinone Oxireductase
   H+ + NADH + 2,3-Dihydro-1H-Indole-5,6-Dione -> leukoaminochrome + NAD+  (cytosol)
   Genes: NQO1
   Evidence: PMID 22966478 Closed in the default model.

52. 2, 3-Dihydro-1H-Indole-5, 6-Dione Tautomerization
   2,3-Dihydro-1H-Indole-5,6-Dione -> dopaminochrome  (cytosol) Closed in the default model.

53. 2, 3-Dihydro-1H-Indole-5, 6-Dione Glutathione Conjugation, EC 2.5.1.18
   GSH + 2,3-Dihydro-1H-Indole-5,6-Dione <-> 4-S-Glutathionyl-5,6-Dihydroxyindoline  (cytosol)
   Genes: GSTM2
   Evidence: PMID 24548101